Cardiolipin Biosynthesis CL(14:1(9Z)/18:1(9Z)/18:1(9Z)/18:1(9Z)) (PW011341)

Organism: Saccharomyces cerevisiae S288C
Source: YMDB

Reactions of these enzymes among the pathway's metabolites:
1. PA(14:1(9Z)/18:1(9Z)) + Hydrogen Ion + Cytidine triphosphate => Pyrophosphate + CDP-DG(14:1(9Z)/18:1(9Z)); enzyme: Phosphatidate cytidylyltransferase (CDS1), Phosphatidate cytidylyltransferase, mitochondrial (TAM41)
2. CDP-DG(14:1(9Z)/18:1(9Z)) + Glycerol 3-phosphate => PGP(14:1(9Z)/18:1(9Z)) + Hydrogen Ion + Cytidine monophosphate; enzyme: CDP-diacylglycerol--glycerol-3-phosphate 3-phosphatidyltransferase (PGS1)
3. PGP(14:1(9Z)/18:1(9Z)) + Water => Phosphate + PG(14:1(9Z)/18:1(9Z)); enzyme: Phosphatidylglycerophosphatase GEP4, mitochondrial (GEP4)
4. PG(14:1(9Z)/18:1(9Z)) + CDP-DG(18:1(9Z)/18:1(9Z)) => Cytidine monophosphate + Hydrogen Ion + CL(14:1(9Z)/18:1(9Z)/18:1(9Z)/18:1(9Z)); enzyme: Cardiolipin synthase (CRD1)
5. CL(14:1(9Z)/18:1(9Z)/18:1(9Z)/18:1(9Z)) => 1-MLCL(0:0/16:0/16:0/16:0); enzyme: Cld1p (N1P9W4)
6. 2-MLCL(16:0/16:0/16:0/0:0) => CL(14:1(9Z)/18:1(9Z)/18:1(9Z)/18:1(9Z)); enzyme: Taz1p (N1NWI7)

Proteins:
Probable 1-acyl-sn-glycerol-3-phosphate acyltransferase (SLC1, YDL052C, P33333); Glycerol-3-phosphate O-acyltransferase 1 (GPT1, YBL011W, P32784); Glycerol-3-phosphate O-acyltransferase 2 (GPT2, YKR067W, P36148); Lysophospholipid acyltransferase (ALE1, YOR175C, Q08548); CDP-diacylglycerol--glycerol-3-phosphate 3-phosphatidyltransferase (PGS1, YCL004W, P25578); Phosphatidate cytidylyltransferase (CDS1, YBR029C, P38221); Cardiolipin synthase (CRD1, YDL142C, Q07560); Lipase 5 (TGL5, YOR081C, Q12043); Lipase 4 (TGL4, YKR089C, P36165); Phosphatidylglycerophosphatase GEP4, mitochondrial (GEP4, YHR100C, P38812); Taz1p (N1NWI7); Cld1p (N1P9W4); Mitochondrial distribution and morphology protein 35 (MDM35, YKL053C-A, O60200); Mitochondrial distribution and morphology protein 10 (MDM10, YAL010C, P18409); Maintenance of mitochondrial morphology protein 1 (MMM1, YLL006W, P41800); Mitochondrial distribution and morphology protein 34 (MDM34, YGL219C, P53083); Phosphatidate cytidylyltransferase, mitochondrial (TAM41, YGR046W, P53230); Protein UPS1, mitochondrial (UPS1, YLR193C, Q05776); Lysophosphatidic acid:oleoyl-CoA acyltransferase 1 (LOA1, YPR139C, Q06508); Mitochondrial distribution and morphology protein 12 (MDM12, YOL009C, Q92328)

Metabolites:
Coenzyme A; Glycerol 3-phosphate; Pyrophosphate; LPA(16:0/0:0); Cytidine triphosphate; Palmityl-CoA; Dihydroxyacetone phosphate; Cytidine monophosphate; NADPH; NADP; hexadec-2-enoyl-CoA; palmitoyl-CoA; hydron; water; phosphate; PA(16:0/16:1(9Z)); CL(14:1(9Z)/18:1(9Z)/18:1(9Z)/18:1(9Z)); 1-MLCL(0:0/16:0/16:0/16:0); 2-MLCL(16:0/16:0/16:0/0:0); CDP-DG(14:1(9Z)/18:1(9Z)); CDP-DG(18:1(9Z)/18:1(9Z)); PA(14:1(9Z)/18:1(9Z)); PGP(14:1(9Z)/18:1(9Z)); PG(14:1(9Z)/18:1(9Z)); Glycerone phosphate